De Novo Triacylglycerol Biosynthesis TG(15:0/20:2(11Z,14Z)/20:5(5Z,8Z,11Z,14Z,17Z)) (SMP0089019, PW090038)

Organism: Rattus norvegicus
Category: Metabolic

Description
A triglyceride (TG, triacylglycerol, TAG, or triacylglyceride) is an ester derived from glycerol and three fatty acids. Triglycerides are the main constituents of body fat in humans and other animals, as well as vegetable fat. They are also present in the blood to enable the bidirectional transference of adipose fat and blood glucose from the liver, and are a major component of human skin oils (Wikipedia). De novo biosynthesis of triglycerides is also known as the phosphatidic acid pathway, and it is mainly associated with the liver and adipose tissue. All membrane-localized enzymes are coloured dark green in the image. First, dihydroxyacetone phosphate (or glycerone phosphate) from glycolysis is used by the cytosolic enzyme glycerol-3-phosphate dehydrogenase [NAD(+)] to synthesize sn-glycerol 3-phosphate. Second, the mitochondrial outer membrane enzyme glycerol-3-phosphate acyltransferase esterifies an acyl-group to the sn-1 position of sn-glycerol 3-phosphate to form 1-acyl-sn-glycerol 3-phosphate (lysophosphatidic acid or LPA). The next three steps are localized to the endoplasmic reticulum membrane. The enzyme 1-acyl-sn-glycerol-3-phosphate acyltransferase converts LPA into phosphatidic acid (1,2-diacyl-sn-glycerol 3-phosphate) by esterifying an acyl-group to the sn-2 position of the glycerol backbone. Next, magnesium-dependent phosphatidate phosphatase catalyzes the conversion of phosphatidic acid into diacylglycerol. Last, the enzyme diacylglycerol O-acyltransferase synthesizes triacylglycerol from diacylglycerol and a fatty acyl-CoA.

Steps
1. NADH + Dihydroxyacetone phosphate + Hydrogen Ion => NAD + Glycerol 3-phosphate; enzyme: Glycerol-3-phosphate dehydrogenase [NAD(+)], cytoplasmic (Gpd1l)
2. Pentadecanoyl-CoA + Glycerol 3-phosphate => Coenzyme A + LPA(15:0/0:0); enzyme: Glycerol-3-phosphate acyltransferase 2, mitochondrial (Gpat2)
3. Transport: LPA(15:0/0:0) [Mitochondrial Outer Membrane] => LPA(15:0/0:0) [Endoplasmic Reticulum Membrane]
4. LPA(15:0/0:0) + Eicosadienoyl-CoA => Coenzyme A + PA(15:0/20:2(11Z,14Z)); enzyme: 1-acylglycerol-3-phosphate O-acyltransferase 1
5. Water + PA(15:0/20:2(11Z,14Z)) => DG(15:0/20:2(11Z,14Z)/0:0) + Phosphate; enzyme: Lipin 2
6. Eicosapentaenoyl-CoA + DG(15:0/20:2(11Z,14Z)/0:0) => Coenzyme A + TG(15:0/20:2(11Z,14Z)/20:5(5Z,8Z,11Z,14Z,17Z)); enzyme: Diacylglycerol O-acyltransferase (Dgat1)

Linked pathways
Glycolysis via Dihydroxyacetone phosphate

Proteins
Glycerol-3-phosphate dehydrogenase [NAD(+)] (Gpd1l, D3ZAP9); Glycerol-3-phosphate acyltransferase 2, mitochondrial (Gpat2, D3ZI76); 1-acylglycerol-3-phosphate O-acyltransferase 1; Lipin 2; Diacylglycerol O-acyltransferase 1 (Dgat1, Q9ERM3)

Metabolites
Coenzyme A; DG(15:0/20:2(11Z,14Z)/0:0); Dihydroxyacetone phosphate; Eicosadienoyl-CoA; Eicosapentaenoyl-CoA; Glycerol 3-phosphate; Hydrogen Ion; LPA(15:0/0:0); NAD; NADH; PA(15:0/20:2(11Z,14Z)); Pentadecanoyl-CoA; Phosphate; TG(15:0/20:2(11Z,14Z)/20:5(5Z,8Z,11Z,14Z,17Z)); Water